Pyruvate metabolism in Magnetococcus marinus MC-1
Subsystem of KBase model GCF_000014865.1, a genome-scale metabolic model of Magnetococcus marinus MC-1. It holds 6 reactions and 8 genes.
The model file names no subsystems; reactions are grouped by the subsystem or pathway that their identifiers have in BiGG, VMH, KEGG or MetaCyc, so a group may be only a fragment of its pathway.

- Oxaloacetate + H+ => CO2 + Pyruvate in the cytosol. oxaloacetate carboxy-lyase (pyruvate-forming) (EC 1.1.1.38, 1.1.1.40, 4.1.1.112), encoded by MMC1_RS16365 or MMC1_RS16370 or MMC1_RS16375. KEGG R00217.
- ATP + Phosphate + Pyruvate <=> PPi + AMP + Phosphoenolpyruvate + 2 H+ in the cytosol. ATP:pyruvate,phosphate phosphotransferase (EC 2.7.9.1), encoded by MMC1_RS12275 and MMC1_RS11245. KEGG R00206.
- H2O + (R)-S-Lactoylglutathione => GSH + H+ + D-Lactate in the cytosol. (R)-S-Lactoylglutathione hydrolase (EC 3.1.2.6), encoded by MMC1_RS08455. KEGG R01736.
- (R)-S-Lactoylglutathione <=> GSH + 2-Oxopropanal in the cytosol. (R)-S-Lactoylglutathione methylglyoxal-lyase (isomerizing) (EC 4.4.1.5), encoded by MMC1_RS17405. KEGG R02530.
- H2O + Acetyl-CoA + Glyoxalate => CoA + H+ + L-Malate in the cytosol. acetyl-CoA:glyoxylate C-acetyltransferase (thioester-hydrolysing, carboxymethyl-forming) (EC 2.3.3.9, 4.1.3.2), no gene assigned. KEGG R00472.
- NAD + L-Malate => NADH + CO2 + Pyruvate in the cytosol. (S)-malate:NAD+ oxidoreductase (decarboxylating) (EC 1.1.1.38, 1.1.1.39), encoded by MMC1_RS03915. KEGG R00214.

Genes: MMC1_RS16365, MMC1_RS16370, MMC1_RS16375, MMC1_RS12275, MMC1_RS11245, MMC1_RS03915, MMC1_RS08455, MMC1_RS17405